A KEGG organism pathway
Organism: Variovorax sp. PAMC28562 (Prokaryotes > Bacteria > Betaproteobacteria > Variovorax)
Projected from a reference pathway through KEGG orthologs, so not all of it need apply to this organism.

Reaction sequence 1
(1) ADP => dADP. dADP + Thioredoxin disulfide + H2O <=> Thioredoxin + ADP (R02017, EC 1.17.4.1). Catalysed by ribonucleoside-diphosphate reductase alpha chain: H7F36_09225; ribonucleoside-diphosphate reductase beta chain: H7F36_09220.
(2) dADP <=> dATP. ATP + dADP <=> ADP + dATP (R01137, EC 2.7.4.6). Catalysed by nucleoside-diphosphate kinase: ndk (H7F36_20215).
(3) New starting compound: GDP => dGDP. dGDP + Thioredoxin disulfide + H2O <=> GDP + Thioredoxin (R02019, EC 1.17.4.1). Catalysed by ribonucleoside-diphosphate reductase alpha chain: H7F36_09225; ribonucleoside-diphosphate reductase beta chain: H7F36_09220.
(4) dGDP <=> dGTP. ATP + dGDP <=> ADP + dGTP (R01857, EC 2.7.4.6). Catalysed by nucleoside-diphosphate kinase: ndk.
(5) New starting compound: CDP => dCDP. dCDP + Thioredoxin disulfide + H2O <=> Thioredoxin + CDP (R02024, EC 1.17.4.1). Catalysed by ribonucleoside-diphosphate reductase alpha chain: H7F36_09225; ribonucleoside-diphosphate reductase beta chain: H7F36_09220.
(6) dCDP <=> dCTP. ATP + dCDP <=> ADP + dCTP (R02326, EC 2.7.4.6). Catalysed by nucleoside-diphosphate kinase: ndk.
(7) New starting compound: UDP <=> dUDP. dUDP + Thioredoxin disulfide + H2O <=> Thioredoxin + UDP (R02018, EC 1.17.4.1). Catalysed by ribonucleoside-diphosphate reductase alpha chain: H7F36_09225; ribonucleoside-diphosphate reductase beta chain: H7F36_09220.
(8) dUDP <=> dUTP. ATP + dUDP <=> ADP + dUTP (R02331, EC 2.7.4.6). Catalysed by nucleoside-diphosphate kinase: ndk.

Reaction sequence 2
(1) UDP <=> dUDP. Reaction R02018 (H7F36_09225, H7F36_09220), as in step 7 of reaction sequence 1.
(2) dUDP <=> dUTP. Reaction R02331 (ndk), as in step 8 of reaction sequence 1.
(3) dUTP => dUMP. dUTP + H2O <=> dUMP + Diphosphate (R02100, EC 3.6.1.23). Catalysed by dUTP diphosphatase: dut (H7F36_14035).
(4) dUMP => dTMP. dUMP + 5,10-Methylenetetrahydrofolate <=> Dihydrofolate + dTMP (R02101, EC 2.1.1.45). Catalysed by thymidylate synthase: H7F36_12370.
(5) dTMP => dTDP. ATP + dTMP <=> ADP + dTDP (R02094, EC 2.7.4.9). Catalysed by dTMP kinase: H7F36_16975.
(6) dTDP <=> dTTP. ATP + dTDP <=> ADP + dTTP (R02093, EC 2.7.4.6). Catalysed by nucleoside-diphosphate kinase: ndk.

Reaction sequence 3
(1) IMP => Xanthosine 5'-phosphate. IMP + NAD+ + H2O <=> Xanthosine 5'-phosphate + NADH + H+ (R01130, EC 1.1.1.205). Catalysed by IMP dehydrogenase: guaB (H7F36_17875).
(2) Xanthosine 5'-phosphate => GMP. ATP + Xanthosine 5'-phosphate + Ammonia <=> AMP + Diphosphate + GMP (R01230, EC 6.3.5.2). Catalysed by GMP synthase (glutamine-hydrolysing): guaA (H7F36_17870). Alternatively: ATP + Xanthosine 5'-phosphate + L-Glutamine + H2O <=> AMP + Diphosphate + GMP + L-Glutamate (R01231, EC 6.3.5.2). Catalysed by GMP synthase (glutamine-hydrolysing): guaA.
(3) GMP <=> GDP. ATP + GMP <=> ADP + GDP (R00332, EC 2.7.4.8). Catalysed by guanylate kinase: gmk (H7F36_01185).
(4) GDP <=> GTP. ATP + GDP <=> ADP + GTP (R00330, EC 2.7.4.6). Catalysed by nucleoside-diphosphate kinase: ndk.

Reaction sequence 4
(1) UMP <=> UDP. ATP + UMP <=> ADP + UDP (R00158, EC 2.7.4.22). Catalysed by uridylate kinase: H7F36_18770.
(2) UDP <=> UTP. ATP + UDP <=> ADP + UTP (R00156, EC 2.7.4.6). Catalysed by nucleoside-diphosphate kinase: ndk.
(3) UTP => CTP. ATP + UTP + Ammonia <=> ADP + Orthophosphate + CTP (R00571, EC 6.3.4.2). Catalysed by CTP synthase: H7F36_14020. Alternatively: ATP + UTP + L-Glutamine + H2O <=> ADP + Orthophosphate + CTP + L-Glutamate (R00573, EC 6.3.4.2). Catalysed by CTP synthase: H7F36_14020.
(4) CTP <=> CDP. ATP + CDP <=> ADP + CTP (R00570, EC 2.7.4.6). Catalysed by nucleoside-diphosphate kinase: ndk.

Reaction sequence 5 (genes listed for only part of it)
(1) AMP => IMP. Reaction R00181. No gene is listed for this step.
(2) IMP => Inosine. IMP + H2O <=> Inosine + Orthophosphate (R01126, EC 3.1.3.5). Catalysed by 5'-nucleotidase: H7F36_09570; 5'/3'-nucleotidase: surE (H7F36_21120).
(3) From the substrate of step 1: AMP => Adenosine. AMP + H2O <=> Adenosine + Orthophosphate (R00183, EC 3.1.3.5). Catalysed by 5'-nucleotidase: H7F36_09570; 5'/3'-nucleotidase: surE.
(4) Adenosine => Inosine. Adenosine + H2O <=> Inosine + Ammonia (R01560, EC 3.5.4.4). Catalysed by purine-nucleoside/S-methyl-5'-thioadenosine phosphorylase / adenosine deaminase: pgeF (H7F36_20575).
(5) Inosine <=> Hypoxanthine. Inosine + Orthophosphate <=> Hypoxanthine + alpha-D-Ribose 1-phosphate (R01863, EC 2.4.2.1). Catalysed by purine-nucleoside/S-methyl-5'-thioadenosine phosphorylase / adenosine deaminase: pgeF; purine/pyrimidine-nucleoside phosphorylase: H7F36_11640.
(6) Hypoxanthine => Xanthine. Hypoxanthine + NAD+ + H2O <=> Xanthine + NADH + H+ (R01768, EC 1.17.1.4). Catalysed by xanthine dehydrogenase YagR molybdenum-binding subunit: H7F36_10695; xanthine dehydrogenase YagS FAD-binding subunit: H7F36_10700; xanthine dehydrogenase small subunit: xdhA (H7F36_11255); xanthine dehydrogenase large subunit: xdhB (H7F36_11260); xanthine dehydrogenase YagT iron-sulfur-binding subunit: paoA (H7F36_10705).
(7) Xanthine => Urate. Xanthine + NAD+ + H2O <=> Urate + NADH + H+ (R02103, EC 1.17.1.4). Catalysed by xanthine dehydrogenase YagR molybdenum-binding subunit: H7F36_10695; xanthine dehydrogenase YagS FAD-binding subunit: H7F36_10700; xanthine dehydrogenase small subunit: xdhA; xanthine dehydrogenase large subunit: xdhB; xanthine dehydrogenase YagT iron-sulfur-binding subunit: paoA.

Reaction sequence 6
(1) IMP => N6-(1,2-Dicarboxyethyl)-AMP. GTP + IMP + L-Aspartate <=> GDP + Orthophosphate + N6-(1,2-Dicarboxyethyl)-AMP (R01135, EC 6.3.4.4). Catalysed by adenylosuccinate synthase: H7F36_20140.
(2) N6-(1,2-Dicarboxyethyl)-AMP => AMP. N6-(1,2-Dicarboxyethyl)-AMP <=> Fumarate + AMP (R01083, EC 4.3.2.2). Catalysed by adenylosuccinate lyase: purB (H7F36_04860).
(3) AMP <=> ADP. ATP + AMP <=> 2 ADP (R00127, EC 2.7.4.3). Catalysed by adenylate kinase: adk (H7F36_18580).
(4) ADP <=> ATP. ATP + NDP <=> ADP + Nucleoside triphosphate (R00331, EC 2.7.4.6). Catalysed by nucleoside-diphosphate kinase: ndk.

Reaction sequence 7
(1) GMP => Guanosine. GMP + H2O <=> Guanosine + Orthophosphate (R01227, EC 3.1.3.5). Catalysed by 5'-nucleotidase: H7F36_09570; 5'/3'-nucleotidase: surE.
(2) Guanosine <=> Guanine. Guanosine + Orthophosphate <=> Guanine + alpha-D-Ribose 1-phosphate (R02147, EC 2.4.2.1). Catalysed by purine-nucleoside/S-methyl-5'-thioadenosine phosphorylase / adenosine deaminase: pgeF; purine/pyrimidine-nucleoside phosphorylase: H7F36_11640.
(3) Guanine => Xanthine. Guanine + H2O <=> Xanthine + Ammonia (R01676, EC 3.5.4.3). Catalysed by guanine deaminase: guaD (H7F36_11310).
(4) Xanthine => Urate. Reaction R02103 (H7F36_10695, H7F36_10700, xdhA, xdhB, paoA), as in step 7 of reaction sequence 5.

Further reactions
  AMP => Adenine. AMP + H2O <=> Adenine + D-Ribose 5-phosphate (R00182, EC 3.2.2.4). Catalysed by AMP nucleosidase: H7F36_08255.
  Adenine => Hypoxanthine. Adenine + H2O <=> Hypoxanthine + Ammonia (R01244, EC 3.5.4.2). Catalysed by adenine deaminase: H7F36_11295.
  GMP => IMP. IMP + Ammonia + NADP+ <=> GMP + NADPH + H+ (R01134, EC 1.7.1.7). Catalysed by GMP reductase: H7F36_11825.
  dGTP => Deoxyguanosine. dGTP + H2O <=> Deoxyguanosine + Triphosphate (R01856, EC 3.1.5.1). Catalysed by dGTPase: H7F36_10005.
  dGMP => Deoxyguanosine. dGMP + H2O <=> Deoxyguanosine + Orthophosphate (R01968, EC 3.1.3.5). Catalysed by 5'-nucleotidase: H7F36_09570; 5'/3'-nucleotidase: surE.
  dGMP <=> dGDP. ATP + dGMP <=> ADP + dGDP (R02090, EC 2.7.4.8). Catalysed by guanylate kinase: gmk.
  Cytosine => Uracil. Cytosine + H2O <=> Uracil + Ammonia (R00974, EC 3.5.4.1). Catalysed by cytosine/creatinine deaminase: H7F36_11030, H7F36_18485.
  Uracil => UMP. UMP + Diphosphate <=> Uracil + 5-Phospho-alpha-D-ribose 1-diphosphate (R00966, EC 2.4.2.9). Catalysed by uracil phosphoribosyltransferase: upp (H7F36_18480); pyrimidine operon attenuation protein / uracil phosphoribosyltransferase: pyrR (H7F36_01760).
  UMP => Uridine. UMP + H2O <=> Uridine + Orthophosphate (R00963, EC 3.1.3.5). Catalysed by 5'-nucleotidase: H7F36_09570; 5'/3'-nucleotidase: surE.
  Uridine <=> Uracil. Uridine + Orthophosphate <=> Uracil + alpha-D-Ribose 1-phosphate (R01876, EC 2.4.2.2). Catalysed by purine/pyrimidine-nucleoside phosphorylase: H7F36_11640.
  CMP => Cytidine. CMP + H2O <=> Cytidine + Orthophosphate (R00511, EC 3.1.3.5). Catalysed by 5'-nucleotidase: H7F36_09570; 5'/3'-nucleotidase: surE.
  Cytidine <=> Cytosine. Cytidine + Orthophosphate <=> Cytosine + alpha-D-Ribose 1-phosphate (R02296, EC 2.4.2.2). Catalysed by purine/pyrimidine-nucleoside phosphorylase: H7F36_11640.
  dUMP => dUDP. ATP + dUMP <=> ADP + dUDP (R02098, EC 2.7.4.9). Catalysed by dTMP kinase: H7F36_16975.
  dUMP => Deoxyuridine. dUMP + H2O <=> Deoxyuridine + Orthophosphate (R02102, EC 3.1.3.5). Catalysed by 5'-nucleotidase: H7F36_09570; 5'/3'-nucleotidase: surE.
  dCMP => Deoxycytidine. dCMP + H2O <=> Deoxycytidine + Orthophosphate (R01664, EC 3.1.3.5). Catalysed by 5'-nucleotidase: H7F36_09570; 5'/3'-nucleotidase: surE.
  dCTP => dUTP. dCTP + H2O <=> dUTP + Ammonia (R02325, EC 3.5.4.13). Catalysed by dCTP deaminase: H7F36_11315.
  dTMP => Thymidine. dTMP + H2O <=> Thymidine + Orthophosphate (R01569, EC 3.1.3.5). Catalysed by 5'-nucleotidase: H7F36_09570; 5'/3'-nucleotidase: surE.
  Thymidine <=> Thymine. Thymidine + Orthophosphate <=> Thymine + 2-Deoxy-D-ribose 1-phosphate (R01570, EC 2.4.2.2). Catalysed by purine/pyrimidine-nucleoside phosphorylase: H7F36_11640.
  dTTP => dTMP. dTTP + H2O <=> dTMP + Diphosphate (R11323, EC 3.6.1.-). Catalysed by nucleoside triphosphate pyrophosphatase: maf (H7F36_18250).
  Adenosine <=> AMP. ATP + Adenosine <=> ADP + AMP (R00185, EC 2.7.1.20). Catalysed by adenosine kinase: H7F36_09210.
  Adenosine <=> Adenine. Adenosine + Orthophosphate <=> Adenine + alpha-D-Ribose 1-phosphate (R01561, EC 2.4.2.1). Catalysed by purine-nucleoside/S-methyl-5'-thioadenosine phosphorylase / adenosine deaminase: pgeF; purine/pyrimidine-nucleoside phosphorylase: H7F36_11640.
  Xanthosine 5'-phosphate => Xanthosine. Xanthosine 5'-phosphate + H2O <=> Xanthosine + Orthophosphate (R02719, EC 3.1.3.5). Catalysed by 5'-nucleotidase: H7F36_09570; 5'/3'-nucleotidase: surE.
  Xanthosine <=> Xanthine. Xanthosine + Orthophosphate <=> Xanthine + alpha-D-Ribose 1-phosphate (R02297, EC 2.4.2.1). Catalysed by purine/pyrimidine-nucleoside phosphorylase: H7F36_11640.
  UTP => UMP. UTP + H2O <=> UMP + Diphosphate (R00662, EC 3.6.1.-). Catalysed by nucleoside triphosphate pyrophosphatase: maf; UTP pyrophosphatase: H7F36_21730.
  CTP => CMP. CTP + H2O <=> CMP + Diphosphate (R00515, EC 3.6.1.-). Catalysed by nucleoside triphosphate pyrophosphatase: maf.
  XTP => Xanthosine 5'-phosphate. XTP + H2O <=> Xanthosine 5'-phosphate + Diphosphate (R02720, EC 3.6.1.66). Catalysed by XTP/dITP diphosphohydrolase: rdgB (H7F36_01160).
  dIDP <=> dITP. ATP + dIDP <=> ADP + dITP (R03530, EC 2.7.4.6). Catalysed by nucleoside-diphosphate kinase: ndk.
  dITP => 2'-Deoxyinosine 5'-phosphate. dITP + H2O <=> 2'-Deoxyinosine 5'-phosphate + Diphosphate (R03531, EC 3.6.1.66). Catalysed by XTP/dITP diphosphohydrolase: rdgB.
  2'-Deoxyinosine 5'-phosphate => Deoxyinosine. 2'-Deoxyinosine 5'-phosphate + H2O <=> Deoxyinosine + Orthophosphate (R12958, EC 3.1.3.5). Catalysed by 5'-nucleotidase: H7F36_09570; 5'/3'-nucleotidase: surE.
  IDP <=> ITP. ATP + IDP <=> ADP + ITP (R00722, EC 2.7.4.6). Catalysed by nucleoside-diphosphate kinase: ndk.
  dAMP <=> dADP. ATP + dAMP <=> ADP + dADP (R01547, EC 2.7.4.3). Catalysed by adenylate kinase: adk.
  dAMP => Deoxyadenosine. dAMP + H2O <=> Deoxyadenosine + Orthophosphate (R02088, EC 3.1.3.5). Catalysed by 5'-nucleotidase: H7F36_09570; 5'/3'-nucleotidase: surE.

This pathway is Nucleotide metabolism - Variovorax sp. PAMC28562.
KEGG pathway vax01232
Class: Pathway map

Modules complete in this genome
  Adenine ribonucleotide biosynthesis, IMP => ADP,ATP (M00049)
  Guanine ribonucleotide biosynthesis, IMP => GDP,GTP (M00050)
  Pyrimidine ribonucleotide biosynthesis, UMP => UDP/UTP,CDP/CTP (M00052)
  Deoxyribonucleotide biosynthesis, ADP/GDP/CDP/UDP => dATP/dGTP/dCTP/dUTP (M00053)
  Pyrimidine deoxyribonucleotide biosynthesis, UDP => dTTP (M00938)
  Guanine ribonucleotide degradation, GMP => Urate (M00959)
  Adenine ribonucleotide degradation, AMP => Urate (M00958)
